One subsystem of model_glucose_xylose (bioasp/seed2lp), a genome-scale metabolic model of Escherichia coli str. K-12 substr. MG1655: 4 reactions and 2 genes.
The model file names no subsystems; reactions are grouped by the subsystem or pathway that their identifiers have in BiGG, VMH, KEGG or MetaCyc, so a group may be only a fragment of its pathway.

1. E. coli biomass objective function (iJO1366) - WT - with 53.95 GAM estimate
   0.000223 10-Formyltetrahydrofolate [cytosol] + 0.000223 2-Demethylmenaquinol 8 [cytosol] + 2.5e-05 [2Fe-2S] iron-sulfur cluster [cytosol] + 0.000248 [4Fe-4S] iron-sulfur cluster [cytosol] + 0.000223 5-Methyltetrahydrofolate [cytosol] + 0.000279 Acetyl-CoA [cytosol] + 0.000223 Adenosylcobalamin [cytosol] + 0.499149 L-Alanine [cytosol] + 0.000223 S-Adenosyl-L-methionine [cytosol] + 0.28742 L-Arginine [cytosol] + 0.234232 L-Asparagine [cytosol] + 0.234232 L-Aspartate [cytosol] + 54.12 ATP [cytosol] + 0.000116 Bis-molybdopterin guanine dinucleotide [cytosol] + 2e-06 Biotin [cytosol] + 0.004952 Calcium [cytosol] + 0.000223 Chorismate [cytosol] + 0.004952 Chloride [cytosol] + 0.002944 Cardiolipin (tetrahexadecanoyl, n-C16:0) [periplasm] + 0.00229 Cardiolipin (tetrahexadec-9-enoyl, n-C16:1) [periplasm] + 0.00118 Cardiolipin (tetraoctadec-11-enoyl, n-C18:1) [periplasm] + 0.000168 Coenzyme A [cytosol] + 2.4e-05 Co2+ [cytosol] + 0.008151 Core oligosaccharide lipid A [extracellular space] + 0.129799 CTP [cytosol] + 0.000674 Copper [cytosol] + 0.088988 L-Cysteine [cytosol] + 0.024805 DATP [cytosol] + 0.025612 DCTP [cytosol] + 0.025612 DGTP [cytosol] + 0.024805 DTTP [cytosol] + 0.000223 Enterochelin [cytosol] + 0.000223 Flavin adenine dinucleotide oxidized [cytosol] + 0.006388 Fe2+ [cytosol] + 0.007428 Iron (Fe3+) [cytosol] + 0.255712 L-Glutamine [cytosol] + 0.255712 L-Glutamate [cytosol] + 0.595297 Glycine [cytosol] + 0.154187 Glycogen [cytosol] + 0.000223 Reduced glutathione [cytosol] + 0.209121 GTP [cytosol] + 48.7529 H2O [cytosol] + 0.000223 Heme O [cytosol] + 0.092056 L-Histidine [cytosol] + 0.282306 L-Isoleucine [cytosol] + 0.18569 Potassium [cytosol] + 0.437778 L-Leucine [cytosol] + 3e-06 Lipoate (protein bound) [cytosol] + 0.333448 L-Lysine [cytosol] + 3.1e-05 Malonyl CoA [cytosol] + 0.149336 L-Methionine [cytosol] + 0.008253 Magnesium [cytosol] + 0.000223 5,10-Methylenetetrahydrofolate [cytosol] + 0.000658 Manganese [cytosol] + 7e-06 Molybdate [cytosol] + 7e-06 Molybdopterin cytosine dinucleotide [cytosol] + 7e-06 Molybdopterin guanine dinucleotide [cytosol] + 0.000223 Menaquinol 8 [cytosol] + 0.001345 Two linked disacharide tripeptide murein units (uncrosslinked, middle of chain) [periplasm] + 0.000605 Two disacharide linked murein units, tripeptide crosslinked tetrapeptide (A2pm->D-ala) (middle of chain) [periplasm] + 0.005381 Two linked disacharide tetrapeptide murein units (uncrosslinked, middle of chain) [periplasm] + 0.005448 Two disacharide linked murein units, tetrapeptide corsslinked tetrapeptide (A2pm->D-ala) (middle of chain) [periplasm] + 0.000673 Three disacharide linked murein units (tetrapeptide crosslinked tetrapeptide (A2pm->D-ala) & tetrapeptide corsslinked tetrapeptide (A2pm->D-ala)) (middle of chain) [periplasm] + 0.001787 Nicotinamide adenine dinucleotide [cytosol] + 4.5e-05 Nicotinamide adenine dinucleotide - reduced [cytosol] + 0.000112 Nicotinamide adenine dinucleotide phosphate [cytosol] + 0.000335 Nicotinamide adenine dinucleotide phosphate - reduced [cytosol] + 0.012379 Ammonium [cytosol] + 0.000307 Nickel [cytosol] + 0.012366 Phosphatidylethanolamine (dihexadecanoyl, n-C16:0) [cytosol] + 0.031798 Phosphatidylethanolamine (dihexadecanoyl, n-C16:0) [periplasm] + 0.009618 Phosphatidylethanolamine (dihexadec-9enoyl, n-C16:1) [cytosol] + 0.024732 Phosphatidylethanolamine (dihexadec-9enoyl, n-C16:1) [periplasm] + 0.004957 Phosphatidylethanolamine (dioctadec-11-enoyl, n-C18:1) [cytosol] + 0.012747 Phosphatidylethanolamine (dioctadec-11-enoyl, n-C18:1) [periplasm] + 0.005707 Phosphatidylglycerol (dihexadecanoyl, n-C16:0) [cytosol] + 0.004892 Phosphatidylglycerol (dihexadecanoyl, n-C16:0) [periplasm] + 0.004439 Phosphatidylglycerol (dihexadec-9-enoyl, n-C16:1) [cytosol] + 0.003805 Phosphatidylglycerol (dihexadec-9-enoyl, n-C16:1) [periplasm] + 0.002288 Phosphatidylglycerol (dioctadec-11-enoyl, n-C18:1) [cytosol] + 0.001961 Phosphatidylglycerol (dioctadec-11-enoyl, n-C18:1) [periplasm] + 0.180021 L-Phenylalanine [cytosol] + 0.000223 Protoheme [cytosol] + 0.214798 L-Proline [cytosol] + 0.03327 Putrescine [cytosol] + 0.000223 Pyridoxal 5'-phosphate [cytosol] + 0.000223 Ubiquinol-8 [cytosol] + 0.000223 Riboflavin [cytosol] + 0.209684 L-Serine [cytosol] + 0.000223 Siroheme [cytosol] + 0.004126 Sulfate [cytosol] + 0.006744 Spermidine [cytosol] + 9.8e-05 Succinyl-CoA [cytosol] + 0.000223 5,6,7,8-Tetrahydrofolate [cytosol] + 0.000223 Thiamine diphosphate [cytosol] + 0.246506 L-Threonine [cytosol] + 0.055234 L-Tryptophan [cytosol] + 0.133993 L-Tyrosine [cytosol] + 5.5e-05 Undecaprenyl diphosphate [cytosol] + 0.140101 UTP [cytosol] + 0.411184 L-Valine [cytosol] + 0.000324 Zinc [cytosol] → 53.95 ADP [cytosol] + 53.95 H+ [cytosol] + 53.9459 Phosphate [cytosol] + 0.749831 Diphosphate [cytosol]
   MetaNetX MNXR142680

2. E. coli biomass objective function (iJO1366) - core - with 53.95 GAM estimate
   0.000223 10-Formyltetrahydrofolate [cytosol] + 2.6e-05 [2Fe-2S] iron-sulfur cluster [cytosol] + 0.000223 2-Octaprenyl-6-hydroxyphenol [cytosol] + 0.00026 [4Fe-4S] iron-sulfur cluster [cytosol] + 0.513689 L-Alanine [cytosol] + 0.000223 S-Adenosyl-L-methionine [cytosol] + 0.295792 L-Arginine [cytosol] + 0.241055 L-Asparagine [cytosol] + 0.241055 L-Aspartate [cytosol] + 54.1248 ATP [cytosol] + 0.000122 Bis-molybdopterin guanine dinucleotide [cytosol] + 2e-06 Biotin [cytosol] + 0.005205 Calcium [cytosol] + 0.005205 Chloride [cytosol] + 0.000576 Coenzyme A [cytosol] + 2.5e-05 Co2+ [cytosol] + 0.133508 CTP [cytosol] + 0.000709 Copper [cytosol] + 0.09158 L-Cysteine [cytosol] + 0.026166 DATP [cytosol] + 0.027017 DCTP [cytosol] + 0.027017 DGTP [cytosol] + 0.026166 DTTP [cytosol] + 0.000223 Flavin adenine dinucleotide oxidized [cytosol] + 0.006715 Fe2+ [cytosol] + 0.007808 Iron (Fe3+) [cytosol] + 0.26316 L-Glutamine [cytosol] + 0.26316 L-Glutamate [cytosol] + 0.612638 Glycine [cytosol] + 0.215096 GTP [cytosol] + 48.6015 H2O [cytosol] + 0.094738 L-Histidine [cytosol] + 0.290529 L-Isoleucine [cytosol] + 0.195193 Potassium [cytosol] + 0.019456 KDO(2)-lipid IV(A) [extracellular space] + 0.450531 L-Leucine [cytosol] + 0.343161 L-Lysine [cytosol] + 0.153686 L-Methionine [cytosol] + 0.008675 Magnesium [cytosol] + 0.000223 5,10-Methylenetetrahydrofolate [cytosol] + 0.000691 Manganese [cytosol] + 7e-06 Molybdate [cytosol] + 0.013894 Two disacharide linked murein units, pentapeptide crosslinked tetrapeptide (A2pm->D-ala) (middle of chain) [periplasm] + 0.001831 Nicotinamide adenine dinucleotide [cytosol] + 0.000447 Nicotinamide adenine dinucleotide phosphate [cytosol] + 0.013013 Ammonium [cytosol] + 0.000323 Nickel [cytosol] + 0.017868 Phosphatidylethanolamine (dihexadecanoyl, n-C16:0) [cytosol] + 0.045946 Phosphatidylethanolamine (dihexadecanoyl, n-C16:0) [periplasm] + 0.054154 Phosphatidylethanolamine (dihexadec-9enoyl, n-C16:1) [cytosol] + 0.02106 Phosphatidylethanolamine (dihexadec-9enoyl, n-C16:1) [periplasm] + 0.185265 L-Phenylalanine [cytosol] + 0.000223 Protoheme [cytosol] + 0.221055 L-Proline [cytosol] + 0.000223 Pyridoxal 5'-phosphate [cytosol] + 0.000223 Riboflavin [cytosol] + 0.215792 L-Serine [cytosol] + 0.000223 Siroheme [cytosol] + 0.004338 Sulfate [cytosol] + 0.000223 5,6,7,8-Tetrahydrofolate [cytosol] + 0.000223 Thiamine diphosphate [cytosol] + 0.253687 L-Threonine [cytosol] + 0.056843 L-Tryptophan [cytosol] + 0.137896 L-Tyrosine [cytosol] + 5.5e-05 Undecaprenyl diphosphate [cytosol] + 0.144104 UTP [cytosol] + 0.423162 L-Valine [cytosol] + 0.000341 Zinc [cytosol] → 53.95 ADP [cytosol] + 53.95 H+ [cytosol] + 53.9457 Phosphate [cytosol] + 0.773903 Diphosphate [cytosol]
   MetaNetX MNXR142681

3. ATP maintenance requirement, EC 3.6.1.5, 3.6.3.34, 3.6.3.20, 3.6.3.53, 3.6.3.8, 3.6.3.32, 3.6.4.12, 3.6.3.48, 3.6.3.40, 3.6.3.9, 3.6.3.23, 3.6.3.22, 3.6.3.54, 3.6.3.1, 3.6.1.8, 3.6.3.29, 3.6.3.17, 3.6.3.50, 3.6.3.39, 3.6.3.19, 3.6.3.4, 3.6.3.35, 3.6.3.16, 3.6.4.4, 3.6.3.37, 3.6.4.8, 3.6.3.31, 3.6.3.6, 3.6.4.5, 3.6.3.52, 3.6.3.2, 3.6.3.14, 3.6.3.51, 3.6.3.25, 3.6.3.38, 3.6.3.33, 3.6.3.43, 3.6.4.10, 3.6.4.13, 3.6.3.3, 3.6.3.10, 3.6.3.24, 3.6.3.44, 3.6.3.15, 3.6.3.5, 3.6.1.3, 3.6.1.15, 3.6.4.2, 3.6.4.3, 3.6.3.42, 3.6.3.11, 3.6.3.28, 3.6.3.30, 3.6.4.1, 3.6.4.11, 3.6.3.47, 3.6.4.6, 3.6.3.36, 3.6.3.21, 3.6.3.12, 3.6.3.18, 3.6.3.26, 3.6.3.27, 3.6.3.7, 3.6.4.9, 3.6.4.7, 3.6.3.46, 3.6.3.41, 3.6.3.49
   ATP + H2O → ADP + H+ + Phosphate  (cytosol)
   Rhea 13066, 13065; KEGG R00086; MetaNetX MNXR96131

4. Nucleoside-triphosphatase (ATP), EC 3.6.1.5, 3.6.3.34, 3.6.3.20, 3.6.3.53, 3.6.3.8, 3.6.3.32, 3.6.4.12, 3.6.3.48, 3.6.3.40, 3.6.3.9, 3.6.3.23, 3.6.3.22, 3.6.3.54, 3.6.3.1, 3.6.1.8, 3.6.3.29, 3.6.3.17, 3.6.3.50, 3.6.3.39, 3.6.3.19, 3.6.3.4, 3.6.3.35, 3.6.3.16, 3.6.4.4, 3.6.3.37, 3.6.4.8, 3.6.3.31, 3.6.3.6, 3.6.4.5, 3.6.3.52, 3.6.3.2, 3.6.3.14, 3.6.3.51, 3.6.3.25, 3.6.3.38, 3.6.3.33, 3.6.3.43, 3.6.4.10, 3.6.4.13, 3.6.3.3, 3.6.3.10, 3.6.3.24, 3.6.3.44, 3.6.3.15, 3.6.3.5, 3.6.1.3, 3.6.1.15, 3.6.4.2, 3.6.4.3, 3.6.3.42, 3.6.3.11, 3.6.3.28, 3.6.3.30, 3.6.4.1, 3.6.4.11, 3.6.3.47, 3.6.4.6, 3.6.3.36, 3.6.3.21, 3.6.3.12, 3.6.3.18, 3.6.3.26, 3.6.3.27, 3.6.3.7, 3.6.4.9, 3.6.4.7, 3.6.3.46, 3.6.3.41, 3.6.3.49
   ATP + H2O → ADP + H+ + Phosphate  (cytosol)
   Genes: hscC or rsgA
   Rhea 13066, 13065; KEGG R00086; MetaNetX MNXR96131

Genes: hscC, rsgA

Subsystem: Biomass and maintenance functions